Pathway: Nitrogen metabolism - Brachybacterium sp. NBEC-018
KEGG pathway brha00910
Organism: Brachybacterium sp. NBEC-018 (Prokaryotes > Bacteria > Actinomycetota > Brachybacterium)
Derived from the reference map by orthology, which does not show that the pathway is active here.
Only part of this genome's gene assignments is listed here.
Class: Metabolism > Energy metabolism

The biological process of the nitrogen cycle is a complex interplay among different microorganisms catalyzing different reactions, where nitrogen is found in various oxidation states ranging from +5 in nitrate to -3 in ammonia. The core nitrogen cycle involves four reduction pathways and two oxidation pathways. Nitrogen fixation is the process of reducing atmospheric molecular nitrogen to ammonia, a biologically useful reduced form incorporated into amino acids and other vital compounds. The ability of fixing atmospheric nitrogen by the nitrogenase enzyme complex is present in restricted prokaryotes (diazotrophs). The other reduction pathways are assimilatory nitrate reduction and dissimilatory nitrate reduction both for conversion to ammonia, and denitrification. Denitrification is a respiration in which nitrate or nitrite is reduced as a terminal electron acceptor under low oxygen or anoxic conditions, producing gaseous nitrogen compounds (N2, NO and N2O) to the atmosphere. The two oxidation pathways are nitrification and anaerobic ammonium oxidation (anammox). Nitrification is the oxidation of ammonia (NH3) with oxygen into nitrite followed by the oxidation of nitrite into nitrate. The first step is performed by ammonia-oxidizing microorganisms (e.g., Nitrosomonas and Nitrosococcus) and the second step by nitrite-oxidizing microorganisms (e.g., Nitrobacter). Anammox is a biochemical process of oxidizing ammonium (NH4+) into dinitrogen gas (N2) using nitrite as an electron acceptor. It occurs in the anammoxosome, a membrane bound compartment inside the cytoplasm, of anammox bacteria (e.g., Planctomycetes).

## Reactions
  Nitrite => Ammonia. Ammonia + 3 NAD+ + 2 H2O <=> Nitrite + 3 NADH + 3 H+ (R00787, EC 1.7.1.15). Catalysed by nitrite reductase (NADH) large subunit: nirB (NLU66_10230), nirB (NLU66_10965); nitrite reductase (NADH) small subunit: nirD (NLU66_10225), nirD (NLU66_10970).
  Ammonia => L-Glutamine. ATP + L-Glutamate + Ammonia <=> ADP + Orthophosphate + L-Glutamine (R00253, EC 6.3.1.2). Catalysed by glutamine synthetase: NLU66_11625, glnA (NLU66_11650).
  L-Glutamate <=> Ammonia. L-Glutamate + NADP+ + H2O <=> 2-Oxoglutarate + Ammonia + NADPH + H+ (R00248, EC 1.4.1.13, 1.4.1.4). Catalysed by glutamate dehydrogenase (NADP+): gdhA (NLU66_03855); glutamate synthase (NADPH) large chain: gltB (NLU66_12515).
  L-Glutamine => L-Glutamate. 2 L-Glutamate + NADP+ <=> L-Glutamine + 2-Oxoglutarate + NADPH + H+ (R00114, EC 1.4.1.13). Catalysed by glutamate synthase (NADPH) large chain: gltB.
  HCO3- + Cyanate => Carbamate. Cyanate + H+ + HCO3- <=> CO2 + Carbamate (R03546, EC 4.2.1.104). Catalysed by cyanate lyase: cynS (NLU66_07975).

## Other genes on the map
  NLU66_10300: MFS transporter [K02575]
